# Biosynthesis of amino acids - Methanococcus maripaludis C5
KEGG pathway mmq01230
Organism: Methanococcus maripaludis C5 (Prokaryotes > Archaea > Methanobacteriota > Methanococcus)
Genes are placed on KEGG's reference pathway by orthology. The organism may not use every step.
Class: Pathway map

Valine/isoleucine biosynthesis, pyruvate => valine / 2-oxobutanoate => isoleucine (module M00019, complete in this genome):
1) Pyruvate => (S)-2-Acetolactate. (S)-2-Acetolactate + CO2 <=> 2 Pyruvate (R00226, EC 2.2.1.6). Catalysed by acetolactate synthase I/II/III large subunit: MmarC5_0954, MmarC5_1534; acetolactate synthase I/III small subunit: MmarC5_0953.
2) (S)-2-Acetolactate <=> 3-Hydroxy-3-methyl-2-oxobutanoic acid (R05071, EC 1.1.1.86). Catalysed by ketol-acid reductoisomerase: MmarC5_0922.
3) 3-Hydroxy-3-methyl-2-oxobutanoic acid => (R)-2,3-Dihydroxy-3-methylbutanoate. (R)-2,3-Dihydroxy-3-methylbutanoate + NADP+ <=> 3-Hydroxy-3-methyl-2-oxobutanoic acid + NADPH + H+ (R04440, EC 1.1.1.86). Catalysed by ketol-acid reductoisomerase: MmarC5_0922.
- Alternative to steps 2-3: (S)-2-Acetolactate => (R)-2,3-Dihydroxy-3-methylbutanoate. (R)-2,3-Dihydroxy-3-methylbutanoate + NADP+ <=> (S)-2-Acetolactate + NADPH + H+ (R04439, EC 1.1.1.86). Catalysed by ketol-acid reductoisomerase: MmarC5_0922.
4) (R)-2,3-Dihydroxy-3-methylbutanoate => 3-Methyl-2-oxobutanoic acid. (R)-2,3-Dihydroxy-3-methylbutanoate <=> 3-Methyl-2-oxobutanoic acid + H2O (R04441, EC 4.2.1.9). Catalysed by dihydroxy-acid dehydratase: MmarC5_1356.
5) 3-Methyl-2-oxobutanoic acid <=> L-Valine. L-Valine + 2-Oxoglutarate <=> 3-Methyl-2-oxobutanoic acid + L-Glutamate (R01214, EC 2.6.1.42). Catalysed by branched-chain amino acid aminotransferase: MmarC5_1546.
6) New starting compound: 2-Oxobutanoate => (S)-2-Aceto-2-hydroxybutanoate. Pyruvate + 2-Oxobutanoate <=> (S)-2-Aceto-2-hydroxybutanoate + CO2 (R08648, EC 2.2.1.6). Catalysed by acetolactate synthase I/II/III large subunit: MmarC5_0954, MmarC5_1534; acetolactate synthase I/III small subunit: MmarC5_0953.
7) (S)-2-Aceto-2-hydroxybutanoate <=> (R)-3-Hydroxy-3-methyl-2-oxopentanoate (R05069, EC 1.1.1.86). Catalysed by ketol-acid reductoisomerase: MmarC5_0922.
8) (R)-3-Hydroxy-3-methyl-2-oxopentanoate => (R)-2,3-Dihydroxy-3-methylpentanoate. (R)-2,3-Dihydroxy-3-methylpentanoate + NADP+ <=> (R)-3-Hydroxy-3-methyl-2-oxopentanoate + NADPH + H+ (R05068, EC 1.1.1.86). Catalysed by ketol-acid reductoisomerase: MmarC5_0922.
9) (R)-2,3-Dihydroxy-3-methylpentanoate => (S)-3-Methyl-2-oxopentanoic acid. (R)-2,3-Dihydroxy-3-methylpentanoate <=> (S)-3-Methyl-2-oxopentanoic acid + H2O (R05070, EC 4.2.1.9). Catalysed by dihydroxy-acid dehydratase: MmarC5_1356.
10) (S)-3-Methyl-2-oxopentanoic acid <=> L-Isoleucine. L-Isoleucine + 2-Oxoglutarate <=> (S)-3-Methyl-2-oxopentanoic acid + L-Glutamate (R02199, EC 2.6.1.42). Catalysed by branched-chain amino acid aminotransferase: MmarC5_1546.

Lysine biosynthesis, DAP aminotransferase pathway, aspartate => lysine (module M00527, complete in this genome):
1) L-Aspartate => 4-Phospho-L-aspartate. ATP + L-Aspartate <=> ADP + 4-Phospho-L-aspartate (R00480, EC 2.7.2.4). Catalysed by aspartate kinase: MmarC5_0577.
2) 4-Phospho-L-aspartate => L-Aspartate 4-semialdehyde. L-Aspartate 4-semialdehyde + Orthophosphate + NADP+ <=> 4-Phospho-L-aspartate + NADPH + H+ (R02291, EC 1.2.1.11). Catalysed by aspartate-semialdehyde dehydrogenase: MmarC5_0187.
3) L-Aspartate 4-semialdehyde => (2S,4S)-4-Hydroxy-2,3,4,5-tetrahydrodipicolinate. L-Aspartate 4-semialdehyde + Pyruvate <=> (2S,4S)-4-Hydroxy-2,3,4,5-tetrahydrodipicolinate + H2O (R10147, EC 4.3.3.7). Catalysed by 4-hydroxy-tetrahydrodipicolinate synthase: MmarC5_1031.
4) (2S,4S)-4-Hydroxy-2,3,4,5-tetrahydrodipicolinate => 2,3,4,5-Tetrahydrodipicolinate. 2,3,4,5-Tetrahydrodipicolinate + NAD+ + H2O <=> (2S,4S)-4-Hydroxy-2,3,4,5-tetrahydrodipicolinate + NADH + H+ (R04198, EC 1.17.1.8). Catalysed by 4-hydroxy-tetrahydrodipicolinate reductase: MmarC5_0730. Alternatively: 2,3,4,5-Tetrahydrodipicolinate + NADP+ + H2O <=> (2S,4S)-4-Hydroxy-2,3,4,5-tetrahydrodipicolinate + NADPH + H+ (R04199, EC 1.17.1.8). Catalysed by 4-hydroxy-tetrahydrodipicolinate reductase: MmarC5_0730.
5) 2,3,4,5-Tetrahydrodipicolinate => LL-2,6-Diaminoheptanedioate. LL-2,6-Diaminoheptanedioate + 2-Oxoglutarate <=> 2,3,4,5-Tetrahydrodipicolinate + L-Glutamate + H2O (R07613, EC 2.6.1.83). Catalysed by LL-diaminopimelate aminotransferase: MmarC5_0048.
6) LL-2,6-Diaminoheptanedioate <=> meso-2,6-Diaminoheptanedioate (R02735, EC 5.1.1.7). Catalysed by diaminopimelate epimerase: MmarC5_0724.
7) meso-2,6-Diaminoheptanedioate => L-Lysine. meso-2,6-Diaminoheptanedioate <=> L-Lysine + CO2 (R00451, EC 4.1.1.20). Catalysed by diaminopimelate decarboxylase: MmarC5_0390.

Glycolysis, core module involving three-carbon compounds (module M00002, complete in this genome):
1) Glycerone phosphate <=> D-Glyceraldehyde 3-phosphate. D-Glyceraldehyde 3-phosphate <=> Glycerone phosphate (R01015, EC 5.3.1.1). Catalysed by triosephosphate isomerase (TIM): MmarC5_0889.
2) D-Glyceraldehyde 3-phosphate <=> 3-Phospho-D-glyceroyl phosphate. D-Glyceraldehyde 3-phosphate + Orthophosphate + NAD+ <=> 3-Phospho-D-glyceroyl phosphate + NADH + H+ (R01061, EC 1.2.1.59). Catalysed by glyceraldehyde-3-phosphate dehydrogenase (NAD(P)+) (phosphorylating): MmarC5_1348. Alternatively: D-Glyceraldehyde 3-phosphate + Orthophosphate + NADP+ <=> 3-Phospho-D-glyceroyl phosphate + NADPH + H+ (R01063, EC 1.2.1.59). Catalysed by glyceraldehyde-3-phosphate dehydrogenase (NAD(P)+) (phosphorylating): MmarC5_1348.
3) 3-Phospho-D-glyceroyl phosphate <=> 3-Phospho-D-glycerate. ATP + 3-Phospho-D-glycerate <=> ADP + 3-Phospho-D-glyceroyl phosphate (R01512, EC 2.7.2.3). Catalysed by phosphoglycerate kinase: MmarC5_0043.
- Alternative to steps 2-3: D-Glyceraldehyde 3-phosphate => 3-Phospho-D-glycerate. D-Glyceraldehyde 3-phosphate + H2O + 2 Oxidized ferredoxin <=> 3-Phospho-D-glycerate + 2 H+ + 2 Reduced ferredoxin (R07159, EC 1.2.7.6). Catalysed by glyceraldehyde-3-phosphate dehydrogenase (ferredoxin): MmarC5_0752.
4) 3-Phospho-D-glycerate <=> 2-Phospho-D-glycerate. 2-Phospho-D-glycerate <=> 3-Phospho-D-glycerate (R01518, EC 5.4.2.12). Catalysed by 2,3-bisphosphoglycerate-independent phosphoglycerate mutase: MmarC5_0139, MmarC5_1008, MmarC5_1566.
5) 2-Phospho-D-glycerate <=> Phosphoenolpyruvate. 2-Phospho-D-glycerate <=> Phosphoenolpyruvate + H2O (R00658, EC 4.2.1.11). Catalysed by enolase 1/2/3: MmarC5_1242.
6) Phosphoenolpyruvate => Pyruvate. ATP + Pyruvate <=> ADP + Phosphoenolpyruvate (R00200, EC 2.7.1.40). Catalysed by pyruvate kinase: MmarC5_1803.

Tryptophan biosynthesis, chorismate => tryptophan (module M00023, complete in this genome):
1) Chorismate => Anthranilate. Chorismate + Ammonia <=> Anthranilate + Pyruvate + H2O (R00985, EC 4.1.3.27). Catalysed by anthranilate synthase component I: MmarC5_0588; anthranilate synthase component II: MmarC5_0589. Alternatively: Chorismate + L-Glutamine <=> Anthranilate + Pyruvate + L-Glutamate (R00986, EC 4.1.3.27). Catalysed by anthranilate synthase component I: MmarC5_0588; anthranilate synthase component II: MmarC5_0589.
2) Anthranilate => N-(5-Phospho-D-ribosyl)anthranilate. N-(5-Phospho-D-ribosyl)anthranilate + Diphosphate <=> Anthranilate + 5-Phospho-alpha-D-ribose 1-diphosphate (R01073, EC 2.4.2.18). Catalysed by anthranilate phosphoribosyltransferase: MmarC5_0587.
3) N-(5-Phospho-D-ribosyl)anthranilate <=> 1-(2-Carboxyphenylamino)-1-deoxy-D-ribulose 5-phosphate (R03509, EC 5.3.1.24). Catalysed by phosphoribosylanthranilate isomerase: MmarC5_0590.
4) 1-(2-Carboxyphenylamino)-1-deoxy-D-ribulose 5-phosphate => Indoleglycerol phosphate. 1-(2-Carboxyphenylamino)-1-deoxy-D-ribulose 5-phosphate <=> Indoleglycerol phosphate + CO2 + H2O (R03508, EC 4.1.1.48). Catalysed by indole-3-glycerol phosphate synthase: MmarC5_0586.
5) Indoleglycerol phosphate => L-Tryptophan. L-Serine + Indoleglycerol phosphate <=> L-Tryptophan + D-Glyceraldehyde 3-phosphate + H2O (R02722, EC 4.2.1.20). Catalysed by tryptophan synthase alpha chain: MmarC5_0592; tryptophan synthase beta chain: MmarC5_0591.

Threonine biosynthesis, aspartate => homoserine => threonine (module M00018, complete in this genome):
1) L-Aspartate => 4-Phospho-L-aspartate. Reaction R00480 (MmarC5_0577), as in step 1 of module M00527.
2) 4-Phospho-L-aspartate => L-Aspartate 4-semialdehyde. Reaction R02291 (MmarC5_0187), as in step 2 of module M00527.
3) L-Aspartate 4-semialdehyde => L-Homoserine. L-Homoserine + NAD+ <=> L-Aspartate 4-semialdehyde + NADH + H+ (R01773, EC 1.1.1.3). Catalysed by homoserine dehydrogenase: MmarC5_1704. Alternatively: L-Homoserine + NADP+ <=> L-Aspartate 4-semialdehyde + NADPH + H+ (R01775, EC 1.1.1.3). Catalysed by homoserine dehydrogenase: MmarC5_1704.
4) L-Homoserine => O-Phospho-L-homoserine. ATP + L-Homoserine <=> ADP + O-Phospho-L-homoserine (R01771, EC 2.7.1.39). Catalysed by homoserine kinase: MmarC5_1378.
5) O-Phospho-L-homoserine => L-Threonine. O-Phospho-L-homoserine + H2O <=> L-Threonine + Orthophosphate (R01466, EC 4.2.3.1). Catalysed by threonine synthase: MmarC5_1541.

Ornithine biosynthesis, glutamate => ornithine (module M00028, complete in this genome):
1) L-Glutamate => N-Acetyl-L-glutamate. Acetyl-CoA + L-Glutamate <=> CoA + N-Acetyl-L-glutamate (R00259, EC 2.3.1.1). Catalysed by glutamate N-acetyltransferase / amino-acid N-acetyltransferase: MmarC5_0705.
2) N-Acetyl-L-glutamate => N-Acetyl-L-glutamate 5-phosphate. ATP + N-Acetyl-L-glutamate <=> ADP + N-Acetyl-L-glutamate 5-phosphate (R02649, EC 2.7.2.8). Catalysed by acetylglutamate kinase: MmarC5_1614.
3) N-Acetyl-L-glutamate 5-phosphate => N-Acetyl-L-glutamate 5-semialdehyde. N-Acetyl-L-glutamate 5-semialdehyde + Orthophosphate + NADP+ <=> N-Acetyl-L-glutamate 5-phosphate + NADPH + H+ (R03443, EC 1.2.1.38). Catalysed by N-acetyl-gamma-glutamyl-phosphate reductase: MmarC5_1562.
4) N-Acetyl-L-glutamate 5-semialdehyde => N-Acetylornithine. N-Acetylornithine + 2-Oxoglutarate <=> N-Acetyl-L-glutamate 5-semialdehyde + L-Glutamate (R02283, EC 2.6.1.11). Catalysed by acetylornithine/N-succinyldiaminopimelate aminotransferase: MmarC5_0483.
5) N-Acetylornithine => L-Ornithine. N-Acetylornithine + L-Glutamate <=> L-Ornithine + N-Acetyl-L-glutamate (R02282, EC 2.3.1.35). Catalysed by glutamate N-acetyltransferase / amino-acid N-acetyltransferase: MmarC5_0705.

Isoleucine biosynthesis, pyruvate => 2-oxobutanoate (module M00535, complete in this genome):
1) Pyruvate => (R)-2-Methylmalate. Acetyl-CoA + Pyruvate + H2O <=> (R)-2-Methylmalate + CoA (R07399, EC 2.3.3.21). Catalysed by (R)-citramalate synthase: MmarC5_0576.
2) (R)-2-Methylmalate => 2-Methylmaleate. (R)-2-Methylmalate <=> 2-Methylmaleate + H2O (R03896, EC 4.2.1.35). Catalysed by 3-isopropylmalate/(R)-2-methylmalate dehydratase large subunit: MmarC5_0436; 3-isopropylmalate/(R)-2-methylmalate dehydratase small subunit: MmarC5_1540.
3) 2-Methylmaleate => D-erythro-3-Methylmalate. 2-Methylmaleate + H2O <=> D-erythro-3-Methylmalate (R03898, EC 4.2.1.35). Catalysed by 3-isopropylmalate/(R)-2-methylmalate dehydratase large subunit: MmarC5_0436; 3-isopropylmalate/(R)-2-methylmalate dehydratase small subunit: MmarC5_1540.
4) D-erythro-3-Methylmalate => 2-Oxobutanoate. 2-Oxobutanoate + CO2 + NADH + H+ <=> D-erythro-3-Methylmalate + NAD+ (R00994, EC 1.1.1.85). Catalysed by 3-isopropylmalate dehydrogenase: MmarC5_1068.

Pentose phosphate pathway, non-oxidative phase, fructose-6P => ribose-5P (module M00007, complete in this genome):
1) D-Fructose 6-phosphate + D-Glyceraldehyde 3-phosphate <=> D-Erythrose 4-phosphate + D-Xylulose 5-phosphate. Reaction R01067. No gene is listed for this step.
2) D-Erythrose 4-phosphate + D-Fructose 6-phosphate <=> Sedoheptulose 7-phosphate + D-Glyceraldehyde 3-phosphate. Sedoheptulose 7-phosphate + D-Glyceraldehyde 3-phosphate <=> D-Erythrose 4-phosphate + D-Fructose 6-phosphate (R08575, EC 2.2.1.2). Catalysed by transaldolase: MmarC5_0285.
3) Sedoheptulose 7-phosphate + D-Glyceraldehyde 3-phosphate <=> D-Ribose 5-phosphate + D-Xylulose 5-phosphate. Reaction R01641. No gene is listed for this step.
4) D-Xylulose 5-phosphate <=> D-Ribulose 5-phosphate. D-Ribulose 5-phosphate <=> D-Xylulose 5-phosphate (R01529, EC 5.1.3.1). Catalysed by ribulose-phosphate 3-epimerase: MmarC5_0470.
5) D-Ribulose 5-phosphate <=> D-Ribose 5-phosphate. D-Ribose 5-phosphate <=> D-Ribulose 5-phosphate (R01056, EC 5.3.1.6). Catalysed by ribose 5-phosphate isomerase A: MmarC5_0401.

Pentose phosphate pathway, archaea, fructose-6P => ribose-5P (module M00580, complete in this genome):
1) D-Fructose 6-phosphate <=> D-arabino-Hex-3-ulose 6-phosphate. D-arabino-Hex-3-ulose 6-phosphate <=> D-Fructose 6-phosphate (R05339, EC 5.3.1.27). Catalysed by 3-hexulose-6-phosphate synthase / 6-phospho-3-hexuloisomerase: MmarC5_0321.
2) D-arabino-Hex-3-ulose 6-phosphate <=> D-Ribulose 5-phosphate. D-Ribulose 5-phosphate + Formaldehyde <=> D-arabino-Hex-3-ulose 6-phosphate (R05338, EC 4.1.2.43). Catalysed by 3-hexulose-6-phosphate synthase / 6-phospho-3-hexuloisomerase: MmarC5_0321.
3) D-Ribulose 5-phosphate <=> D-Ribose 5-phosphate. Reaction R01056 (MmarC5_0401), as in step 5 of module M00007.

Arginine biosynthesis, ornithine => arginine (module M00844, complete in this genome):
1) Carbamoyl phosphate + L-Ornithine => L-Citrulline. Carbamoyl phosphate + L-Ornithine <=> Orthophosphate + L-Citrulline (R01398, EC 2.1.3.3). Catalysed by ornithine carbamoyltransferase: MmarC5_1054.
2) L-Citrulline + L-Aspartate => N-(L-Arginino)succinate. ATP + L-Citrulline + L-Aspartate <=> AMP + Diphosphate + N-(L-Arginino)succinate (R01954, EC 6.3.4.5). Catalysed by argininosuccinate synthase: MmarC5_1604.
3) N-(L-Arginino)succinate => L-Arginine + Fumarate. N-(L-Arginino)succinate <=> Fumarate + L-Arginine (R01086, EC 4.3.2.1). Catalysed by argininosuccinate lyase: MmarC5_1671.

Lysine biosynthesis, succinyl-DAP pathway, aspartate => lysine (module M00016, partly present):
1) L-Aspartate => 4-Phospho-L-aspartate. Reaction R00480 (MmarC5_0577), as in step 1 of module M00527.
2) 4-Phospho-L-aspartate => L-Aspartate 4-semialdehyde. Reaction R02291 (MmarC5_0187), as in step 2 of module M00527.
3) L-Aspartate 4-semialdehyde => (2S,4S)-4-Hydroxy-2,3,4,5-tetrahydrodipicolinate. Reaction R10147 (MmarC5_1031), as in step 3 of module M00527.
4) (2S,4S)-4-Hydroxy-2,3,4,5-tetrahydrodipicolinate => 2,3,4,5-Tetrahydrodipicolinate. Reaction R04198 (MmarC5_0730), as in step 4 of module M00527. Alternatively: Reaction R04199 (MmarC5_0730), as in step 4 of module M00527.
5) 2,3,4,5-Tetrahydrodipicolinate => N-Succinyl-2-L-amino-6-oxoheptanedioate. Reaction R04365. No gene is listed for this step.
6) N-Succinyl-2-L-amino-6-oxoheptanedioate => N-Succinyl-LL-2,6-diaminoheptanedioate. N-Succinyl-LL-2,6-diaminoheptanedioate + 2-Oxoglutarate <=> N-Succinyl-2-L-amino-6-oxoheptanedioate + L-Glutamate (R04475, EC 2.6.1.17). Catalysed by acetylornithine/N-succinyldiaminopimelate aminotransferase: MmarC5_0483.
7) N-Succinyl-LL-2,6-diaminoheptanedioate => LL-2,6-Diaminoheptanedioate. N-Succinyl-LL-2,6-diaminoheptanedioate + H2O <=> Succinate + LL-2,6-Diaminoheptanedioate (R02734, EC 3.5.1.18). Catalysed by succinyl-diaminopimelate desuccinylase: MmarC5_0180.
8) LL-2,6-Diaminoheptanedioate => meso-2,6-Diaminoheptanedioate. Reaction R02735 (MmarC5_0724), as in step 6 of module M00527.
9) meso-2,6-Diaminoheptanedioate => L-Lysine. Reaction R00451 (MmarC5_0390), as in step 7 of module M00527.

Histidine biosynthesis, PRPP => histidine (module M00026, partly present):
1) 5-Phospho-alpha-D-ribose 1-diphosphate => 1-(5-Phospho-D-ribosyl)-ATP. 1-(5-Phospho-D-ribosyl)-ATP + Diphosphate <=> ATP + 5-Phospho-alpha-D-ribose 1-diphosphate (R01071, EC 2.4.2.17). Catalysed by ATP phosphoribosyltransferase: MmarC5_0754.
2) 1-(5-Phospho-D-ribosyl)-ATP => Phosphoribosyl-AMP. 1-(5-Phospho-D-ribosyl)-ATP + H2O <=> Phosphoribosyl-AMP + Diphosphate (R04035, EC 3.6.1.31). Catalysed by phosphoribosyl-ATP pyrophosphohydrolase: MmarC5_1629.
3) Phosphoribosyl-AMP => 5-(5-Phospho-D-ribosylaminoformimino)-1-(5-phosphoribosyl)-imidazole-4-carboxamide. Phosphoribosyl-AMP + H2O <=> 5-(5-Phospho-D-ribosylaminoformimino)-1-(5-phosphoribosyl)-imidazole-4-carboxamide (R04037, EC 3.5.4.19). Catalysed by phosphoribosyl-AMP cyclohydrolase: MmarC5_1393.
4) 5-(5-Phospho-D-ribosylaminoformimino)-1-(5-phosphoribosyl)-imidazole-4-carboxamide <=> N-(5'-Phospho-D-1'-ribulosylformimino)-5-amino-1-(5''-phospho-D-ribosyl)-4-imidazolecarboxamide (R04640, EC 5.3.1.16). Catalysed by phosphoribosylformimino-5-aminoimidazole carboxamide ribotide isomerase: MmarC5_1221, MmarC5_1716.
5) N-(5'-Phospho-D-1'-ribulosylformimino)-5-amino-1-(5''-phospho-D-ribosyl)-4-imidazolecarboxamide => D-erythro-1-(Imidazol-4-yl)glycerol 3-phosphate. N-(5'-Phospho-D-1'-ribulosylformimino)-5-amino-1-(5''-phospho-D-ribosyl)-4-imidazolecarboxamide + L-Glutamine <=> D-erythro-1-(Imidazol-4-yl)glycerol 3-phosphate + 1-(5'-Phosphoribosyl)-5-amino-4-imidazolecarboxamide + L-Glutamate (R04558, EC 4.3.2.10). Catalysed by imidazole glycerol-phosphate synthase subunit HisF: MmarC5_1684; imidazole glycerol-phosphate synthase subunit HisH: MmarC5_1417.
6) D-erythro-1-(Imidazol-4-yl)glycerol 3-phosphate => 3-(Imidazol-4-yl)-2-oxopropyl phosphate. D-erythro-1-(Imidazol-4-yl)glycerol 3-phosphate <=> 3-(Imidazol-4-yl)-2-oxopropyl phosphate + H2O (R03457, EC 4.2.1.19). Catalysed by imidazoleglycerol-phosphate dehydratase: MmarC5_1059.
7) 3-(Imidazol-4-yl)-2-oxopropyl phosphate => L-Histidinol phosphate. L-Histidinol phosphate + 2-Oxoglutarate <=> 3-(Imidazol-4-yl)-2-oxopropyl phosphate + L-Glutamate (R03243, EC 2.6.1.9). Catalysed by histidinol-phosphate aminotransferase: MmarC5_0374.
8) L-Histidinol phosphate => L-Histidinol. Reaction R03013. No gene is listed for this step.
9) L-Histidinol => L-Histidinal. L-Histidinol + NAD+ <=> L-Histidinal + NADH + H+ (R03012, EC 1.1.1.23). Catalysed by histidinol dehydrogenase: MmarC5_0791.
10) L-Histidinal => L-Histidine. L-Histidinal + H2O + NAD+ <=> L-Histidine + NADH + H+ (R01163, EC 1.1.1.23). Catalysed by histidinol dehydrogenase: MmarC5_0791.

Shikimate pathway, phosphoenolpyruvate + erythrose-4P => chorismate (module M00022, partly present):
1) Phosphoenolpyruvate + D-Erythrose 4-phosphate => 2-Dehydro-3-deoxy-D-arabino-heptonate 7-phosphate. Reaction R01826. No gene is listed for this step.
2) 2-Dehydro-3-deoxy-D-arabino-heptonate 7-phosphate => 3-Dehydroquinate. Reaction R03083. No gene is listed for this step.
3) 3-Dehydroquinate => 3-Dehydroshikimate. 3-Dehydroquinate <=> 3-Dehydroshikimate + H2O (R03084, EC 4.2.1.10). Catalysed by 3-dehydroquinate dehydratase I: MmarC5_0184.
4) 3-Dehydroshikimate => Shikimate. Shikimate + NADP+ <=> 3-Dehydroshikimate + NADPH + H+ (R02413, EC 1.1.1.25). Catalysed by shikimate dehydrogenase: MmarC5_0743.
5) Shikimate => Shikimate 3-phosphate. ATP + Shikimate <=> ADP + Shikimate 3-phosphate (R02412, EC 2.7.1.71). Catalysed by shikimate kinase: MmarC5_1354.
6) Shikimate 3-phosphate => 5-O-(1-Carboxyvinyl)-3-phosphoshikimate. Phosphoenolpyruvate + Shikimate 3-phosphate <=> Orthophosphate + 5-O-(1-Carboxyvinyl)-3-phosphoshikimate (R03460, EC 2.5.1.19). Catalysed by 3-phosphoshikimate 1-carboxyvinyltransferase: MmarC5_0385.
7) 5-O-(1-Carboxyvinyl)-3-phosphoshikimate => Chorismate. 5-O-(1-Carboxyvinyl)-3-phosphoshikimate <=> Chorismate + Orthophosphate (R01714, EC 4.2.3.5). Catalysed by chorismate synthase: MmarC5_0260.

Phenylalanine biosynthesis, chorismate => phenylpyruvate => phenylalanine (module M00024, partly present):
1) Chorismate <=> Prephenate (R01715, EC 5.4.99.5). Catalysed by chorismate mutase: MmarC5_1029.
2) Prephenate => Phenylpyruvate. Prephenate <=> Phenylpyruvate + H2O + CO2 (R01373, EC 4.2.1.51). Catalysed by prephenate dehydratase: MmarC5_0047.
3) Phenylpyruvate => L-Phenylalanine. L-Phenylalanine + 2-Oxoglutarate <=> Phenylpyruvate + L-Glutamate (R00694, EC 2.6.1.1, 2.6.1.9). Catalysed by aspartate aminotransferase: MmarC5_0517; histidinol-phosphate aminotransferase: MmarC5_0374.

Tyrosine biosynthesis, chorismate => HPP => tyrosine (module M00025, partly present):
1) Chorismate => Prephenate. Reaction R01715 (MmarC5_1029), as in step 1 of module M00024.
2) Prephenate => 3-(4-Hydroxyphenyl)pyruvate. Prephenate + NAD+ <=> 3-(4-Hydroxyphenyl)pyruvate + CO2 + NADH + H+ (R01728, EC 1.3.1.12). Catalysed by prephenate dehydrogenase: MmarC5_0061.
3) 3-(4-Hydroxyphenyl)pyruvate => L-Tyrosine. L-Tyrosine + 2-Oxoglutarate <=> 3-(4-Hydroxyphenyl)pyruvate + L-Glutamate (R00734, EC 2.6.1.1, 2.6.1.9). Catalysed by aspartate aminotransferase: MmarC5_0517; histidinol-phosphate aminotransferase: MmarC5_0374.

Serine biosynthesis, glycerate-3P => serine (module M00020, partly present):
1) 3-Phospho-D-glycerate <=> 3-Phosphonooxypyruvate. 3-Phospho-D-glycerate + NAD+ <=> 3-Phosphonooxypyruvate + NADH + H+ (R01513, EC 1.1.1.95). Catalysed by D-3-phosphoglycerate dehydrogenase / 2-oxoglutarate reductase: MmarC5_1821.
2) 3-Phosphonooxypyruvate <=> O-Phospho-L-serine. Reaction R04173. No gene is listed for this step.
3) O-Phospho-L-serine => L-Serine. O-Phospho-L-serine + H2O <=> L-Serine + Orthophosphate (R00582, EC 3.1.3.3). Catalysed by phosphoserine phosphatase: MmarC5_1066.

Further reactions:
- L-Homocysteine => L-Methionine. 5-Methyltetrahydropteroyltri-L-glutamate + L-Homocysteine <=> Tetrahydropteroyltri-L-glutamate + L-Methionine (R04405, EC 2.1.1.14). Catalysed by 5-methyltetrahydropteroyltriglutamate--homocysteine methyltransferase: MmarC5_1237.
- L-Methionine => S-Adenosyl-L-methionine. Orthophosphate + Diphosphate + S-Adenosyl-L-methionine <=> ATP + L-Methionine + H2O (R00177, EC 2.5.1.6). Catalysed by S-adenosylmethionine synthetase: MmarC5_1768.
- 2-Oxoglutarate + Acetyl-CoA => (R)-2-Hydroxybutane-1,2,4-tricarboxylate. Acetyl-CoA + H2O + 2-Oxoglutarate <=> (R)-2-Hydroxybutane-1,2,4-tricarboxylate + CoA (R00271, EC 2.3.3.14). Catalysed by methanogen homocitrate synthase: MmarC5_1522.
- (R)-2-Hydroxybutane-1,2,4-tricarboxylate => (Z)-But-1-ene-1,2,4-tricarboxylate. (R)-2-Hydroxybutane-1,2,4-tricarboxylate <=> (Z)-But-1-ene-1,2,4-tricarboxylate + H2O (R03444, EC 4.2.1.114). Catalysed by methanogen homoaconitase large subunit: MmarC5_0098; methanogen homoaconitase small subunit: MmarC5_1257.
- (Z)-But-1-ene-1,2,4-tricarboxylate => Homoisocitrate. Homoisocitrate <=> (Z)-But-1-ene-1,2,4-tricarboxylate + H2O (R04371, EC 4.2.1.114). Catalysed by methanogen homoaconitase large subunit: MmarC5_0098; methanogen homoaconitase small subunit: MmarC5_1257.
- (R)-2-Hydroxybutane-1,2,4-tricarboxylate <=> Homoisocitrate (R09720, EC 4.2.1.114). Catalysed by methanogen homoaconitase large subunit: MmarC5_0098; methanogen homoaconitase small subunit: MmarC5_1257.
- Homoisocitrate => 2-Oxoadipate. Homoisocitrate + NAD+ <=> 2-Oxoadipate + CO2 + NADH + H+ (R01934, EC 1.1.1.87). Catalysed by methanogen homoisocitrate dehydrogenase: MmarC5_0688.
- D-Fructose 1,6-bisphosphate <=> D-Glyceraldehyde 3-phosphate. D-Fructose 1,6-bisphosphate <=> Glycerone phosphate + D-Glyceraldehyde 3-phosphate (R01068, EC 4.1.2.13). Catalysed by fructose 1,6-bisphosphate aldolase/phosphatase: MmarC5_1357; fructose-bisphosphate aldolase / 6-deoxy-5-ketofructose 1-phosphate synthase: MmarC5_1380; fructose-bisphosphate aldolase / 2-amino-3,7-dideoxy-D-threo-hept-6-ulosonate synthase: MmarC5_0890.
- L-Arogenate => L-Phenylalanine. L-Arogenate <=> L-Phenylalanine + H2O + CO2 (R00691, EC 4.2.1.51). Catalysed by prephenate dehydratase: MmarC5_0047.
- D-Ribose 5-phosphate => 5-Phospho-alpha-D-ribose 1-diphosphate. ATP + D-Ribose 5-phosphate <=> AMP + 5-Phospho-alpha-D-ribose 1-diphosphate (R01049, EC 2.7.6.1). Catalysed by ribose-phosphate pyrophosphokinase: MmarC5_1228.
- Pyruvate => Oxaloacetate. ATP + Pyruvate + HCO3- <=> ADP + Orthophosphate + Oxaloacetate (R00344, EC 6.4.1.1). Catalysed by pyruvate carboxylase subunit A: MmarC5_1333; pyruvate carboxylase subunit B: MmarC5_1334.
- 3-Methyl-2-oxobutanoic acid => alpha-Isopropylmalate. alpha-Isopropylmalate + CoA <=> Acetyl-CoA + 3-Methyl-2-oxobutanoic acid + H2O (R01213, EC 2.3.3.13). Catalysed by 2-isopropylmalate synthase: MmarC5_0531.
- alpha-Isopropylmalate => (2R,3S)-3-Isopropylmalate. (2R,3S)-3-Isopropylmalate <=> alpha-Isopropylmalate (R10170, EC 4.2.1.33). Catalysed by 3-isopropylmalate/(R)-2-methylmalate dehydratase large subunit: MmarC5_0436; 3-isopropylmalate/(R)-2-methylmalate dehydratase small subunit: MmarC5_1540.
- (2R,3S)-3-Isopropylmalate => 4-Methyl-2-oxopentanoate. (2R,3S)-3-Isopropylmalate + NAD+ <=> 4-Methyl-2-oxopentanoate + CO2 + NADH + H+ (R10052, EC 1.1.1.85). Catalysed by 3-isopropylmalate dehydrogenase: MmarC5_1068.
- L-Aspartate <=> Oxaloacetate. L-Aspartate + 2-Oxoglutarate <=> Oxaloacetate + L-Glutamate (R00355, EC 2.6.1.1). Catalysed by aspartate aminotransferase: MmarC5_0517.
- L-Aspartate => L-Asparagine. ATP + L-Aspartate + L-Glutamine + H2O <=> AMP + Diphosphate + L-Asparagine + L-Glutamate (R00578, EC 6.3.5.4). Catalysed by asparagine synthase (glutamine-hydrolysing): MmarC5_0497, MmarC5_0725.
- L-Glutamate => L-Glutamine. ATP + L-Glutamate + Ammonia <=> ADP + Orthophosphate + L-Glutamine (R00253, EC 6.3.1.2). Catalysed by glutamine synthetase: MmarC5_0384.
- 2-Oxoglutarate <=> L-Glutamate. L-Alanine + 2-Oxoglutarate <=> Pyruvate + L-Glutamate (R00258, EC 2.6.1.2). Catalysed by alanine-synthesizing transaminase: MmarC5_0182.
- D-Fructose 6-phosphate <=> D-Fructose 1,6-bisphosphate. ADP + D-Fructose 6-phosphate <=> AMP + D-Fructose 1,6-bisphosphate (R05805, EC 2.7.1.146). Catalysed by ADP-dependent phosphofructokinase/glucokinase: MmarC5_0297.
- L-Histidinol => L-Histidine. L-Histidinol + 2 NAD+ + H2O <=> L-Histidine + 2 NADH + 2 H+ (R01158, EC 1.1.1.23). Catalysed by histidinol dehydrogenase: MmarC5_0791.
- L-Leucine <=> 4-Methyl-2-oxopentanoate. L-Leucine + 2-Oxoglutarate <=> 4-Methyl-2-oxopentanoate + L-Glutamate (R01090, EC 2.6.1.42). Catalysed by branched-chain amino acid aminotransferase: MmarC5_1546.

Modules complete in this genome:
- Lysine biosynthesis, DAP aminotransferase pathway, aspartate => lysine (M00527)
- Valine/isoleucine biosynthesis, pyruvate => valine / 2-oxobutanoate => isoleucine (M00019)
- Tryptophan biosynthesis, chorismate => tryptophan (M00023)
- Ornithine biosynthesis, glutamate => ornithine (M00028)
- Glycolysis, core module involving three-carbon compounds (M00002)
- PRPP biosynthesis, ribose-5P => PRPP (M00005)
- Pentose phosphate pathway, non-oxidative phase, fructose-6P => ribose-5P (M00007)
- Threonine biosynthesis, aspartate => homoserine => threonine (M00018)
- Isoleucine biosynthesis, pyruvate => 2-oxobutanoate (M00535)
- 2-Oxocarboxylic acid chain extension, 2-oxoglutarate => 2-oxoadipate => 2-oxopimelate => 2-oxosuberate (M00608)
- Pentose phosphate pathway, archaea, fructose-6P => ribose-5P (M00580)
- Leucine biosynthesis, 2-oxoisovalerate => 2-oxoisocaproate (M00432)
- Arginine biosynthesis, ornithine => arginine (M00844)
